A KEGG organism pathway
Organism: Achromobacter xylosoxidans NH44784-1996 (Prokaryotes > Bacteria > Betaproteobacteria > Achromobacter)
Derived from the reference map by orthology, which does not show that the pathway is active here.

Reactions:
* 3-[(3aS,4S,5R,7aS)-5-Hydroxy-7a-methyl-1-oxooctahydro-1H-inden-4-yl]-3-oxopropanoyl-CoA => Acetyl-CoA + (3aS,4S,5R,7aS)-5-Hydroxy-7a-methyl-1-oxooctahydro-1H-indene-4-carboxyl-CoA. 3-[(3aS,4S,5R,7aS)-5-Hydroxy-7a-methyl-1-oxooctahydro-1H-inden-4-yl]-3-oxopropanoyl-CoA + CoA <=> (3aS,4S,5R,7aS)-5-Hydroxy-7a-methyl-1-oxooctahydro-1H-indene-4-carboxyl-CoA + Acetyl-CoA (R13479, EC 2.3.1.16). Catalysed by acetyl-CoA acyltransferase: NH44784_051741, NH44784_054621, NH44784_061131.
* 9-Carboxy-6-methyl-3,7-dioxononanoyl-CoA => Acetyl-CoA + 7-Carboxy-4-methyl-5-oxoheptanoyl-CoA. 9-Carboxy-6-methyl-3,7-dioxononanoyl-CoA + CoA <=> 7-Carboxy-4-methyl-5-oxoheptanoyl-CoA + Acetyl-CoA (R13483, EC 2.3.1.16). Catalysed by acetyl-CoA acyltransferase: NH44784_051741, NH44784_054621, NH44784_061131.
* (25R)-3-Oxocholest-4-en-26-oyl-CoA <=> (25S)-3-Oxocholest-4-en-26-oyl-CoA (R13462, EC 5.1.99.4). Catalysed by alpha-methylacyl-CoA racemase: NH44784_036111.
* 3,24-Dioxocholest-4-en-26-oyl-CoA => Propanoyl-CoA + 3-Oxochol-4-en-24-oyl-CoA. 3,24-Dioxocholest-4-en-26-oyl-CoA + CoA <=> 3-Oxochol-4-en-24-oyl-CoA + Propanoyl-CoA (R13467, EC 2.3.1.16). Catalysed by acetyl-CoA acyltransferase: NH44784_051741, NH44784_054621, NH44784_061131.
* 3,22-Dioxochol-4-en-24-oyl-CoA => Acetyl-CoA + 3-Oxopregnene-20-carboxyl-CoA. 3,22-Dioxochol-4-en-24-oyl-CoA + CoA <=> 3-Oxopregnene-20-carboxyl-CoA + Acetyl-CoA (R13471, EC 2.3.1.16). Catalysed by acetyl-CoA acyltransferase: NH44784_051741, NH44784_054621, NH44784_061131.

This pathway is Steroid degradation - Achromobacter xylosoxidans NH44784-1996.
KEGG pathway axo00984
Class: Metabolism > Xenobiotics biodegradation and metabolism
